Fructose and mannose metabolism in Streptococcus mutans NLML4
Subsystem of AGORA2 Streptococcus mutans NLML4, a genome-scale metabolic model of Streptococcus mutans NLML4, version 2.01. It holds 14 reactions and 24 genes.

1. Fructose-2, 6-Bisphosphate 2-Phosphatase (FBP26), EC 3.1.3.46
   beta-D-fructofuranose 2,6-bisphosphate(4-) + H2O → D-Fructose 6-phosphate + phosphate  (cytosol)
   Genes: SMU69_RS03670

2. mannitol-1-phosphate 5-dehydrogenase (M1PD), EC 1.1.1.17
   D-Mannitol 1-phosphate + NAD+ ⇌ D-Fructose 6-phosphate + H+ + NADH  (cytosol)
   Genes: (SMU69_RS08855 or WP_002277629.1) or (WP_002277629.1 or SMU69_RS08855)

3. Mannose-6-Phosphate Isomerase (MAN6PI), EC 5.3.1.8
   D-Mannose 6-phosphate ⇌ D-Fructose 6-phosphate  (cytosol)
   Genes: SMU69_RS07030 or WP_002270695.1

4. sorbitol-6-phosphate dehydrogenase (SBTPD), EC 1.1.1.140
   NAD+ + D-Sorbitol 6-phosphate ⇌ D-Fructose 6-phosphate + H+ + NADH  (cytosol)
   Genes: (SMU69_RS01610 or I6L88_RS07475) or (SMU69_RS01610 or I6L88_RS07475)

5. Fucokinase (FK), EC 2.7.1.52
   ATP + L-fucose → ADP + L-Fucose 1-phosphate + H+  (cytosol)
   Genes: SMU69_RS04920 or pfkB or WP_002274351.1 or SMU69_RS04765

6. Hexokinase (D-Mannose:ATP) (HEX4), EC 2.7.1.1, 2.7.1.7
   ATP + D-Mannose → ADP + H+ + D-Mannose 6-phosphate  (cytosol)

7. Alpha-galactosidase (EC 3.2.1.22) (MANA4)
   H2O + mannotriose (beta-1,4) ⇌ D-Galactose + Melibiose  (cytosol)
   Genes: WP_002277861.1 or SMU69_RS02680

8. D-Sorbitol Dehydrogenase (D-Fructose Producing) (SBTD_D2), EC 1.1.1.14, 1.1.1.15
   NAD+ + D-glucitol → D-Fructose + H+ + NADH  (cytosol)

9. Hexokinase (D-Fructose:ATP) (HEX7), EC 2.7.1.1, 2.7.1.4
   ATP + D-Fructose → ADP + D-Fructose 6-phosphate + H+  (cytosol)
   Genes: WP_002268412.1 or SMU69_RS07025

10. Ketohexokinase (KHK), EC 2.7.1.3
   ATP + D-Fructose → ADP + D-Fructose 1-phosphate + H+  (cytosol)
   Genes: SMU69_RS09095

11. D-Fructose 1-Phosphate D-Glyceraldehyde-3-Phosphate-Lyase (FBA2), EC 4.1.2.13
   D-Fructose 1-phosphate ⇌ Dihydroxyacetone phosphate + D-Glyceraldehyde  (cytosol)
   Genes: SMU69_RS07715 or SMU69_RS04375

12. Triokinase (TRIOK), EC 2.7.1.28
   ATP + D-Glyceraldehyde → ADP + Glyceraldehyde 3-phosphate + H+  (cytosol)
   Genes: WP_002285825.1 or SMU69_RS06035

13. xylose isomerase (XYLI2), EC 5.3.1.5
   D-glucose ⇌ D-Fructose  (cytosol)
   Genes: SMU69_RS01605 or WP_002278080.1

14. salicylaldehyde:NAD+ oxidoreductase (SCALDOR)
   H2O + NAD+ + Salicylaldehyde ⇌ 2 H+ + NADH + Salicylic acid, o-Hydroxybenzoic acid  (cytosol)
   Genes: SMU69_RS06625 or WP_002277970.1